# Chlorocyclohexane and chlorobenzene degradation - Brucella abortus A13334
KEGG pathway baa00361
Organism: Brucella abortus A13334 (Prokaryotes > Bacteria > Alphaproteobacteria > Brucella)
The steps and any description are KEGG's general ones. This genome's genes are matched to them by orthology.
Class: Metabolism > Xenobiotics biodegradation and metabolism

## Reactions
Chloroacetic acid => Glycolate. Chloroacetic acid + H2O <=> Glycolate + Hydrochloric acid (R05287, EC 3.8.1.2). Catalysed by 2-haloacid dehalogenase: BAA13334_I03044.
4-Chlorocatechol => 5-Chloro-2-hydroxymuconic semialdehyde. 4-Chlorocatechol + Oxygen <=> 5-Chloro-2-hydroxymuconic semialdehyde (R05406, EC 1.13.11.2). Catalysed by catechol 2,3-dioxygenase: BAA13334_I02613.
